One subsystem of Path2Models BMID000000140836, a genome-scale metabolic model of Kluyveromyces lactis (strain ATCC 8585 / CBS 2359 / DSM 70799 / NBRC 1267 / NRRL Y-1140 / WM37): 36 reactions and 42 genes.
The model assigns no subsystems; reactions are grouped by the KEGG pathway of their KEGG reaction, so a group may be only a fragment of its pathway. Arrows are two-way because the pipeline did not curate directions.

- H2O + NADP(+) + acetaldehyde <-> 2 H(+) + acetate + NADPH in the intracellular. Acetaldehyde:NADP+ oxidoreductase (EC 1.2.1.3, 1.2.1.4, 1.2.1.5), encoded by KLLA0D09999g or KLLA0C07777g or KLLA0E23057g or KLLA0F00440g.
- H2O + acetaldehyde + NAD(+) <-> 2 H(+) + NADH(2-) + acetate in the intracellular. Acetaldehyde:NAD+ oxidoreductase (EC 1.17.1.4, 1.2.1.18, 1.2.1.19, 1.2.1.21, 1.2.1.22, 1.2.1.24, 1.2.1.28, 1.2.1.3, 1.2.1.31, 1.2.1.32, 1.2.1.36, 1.2.1.39, 1.2.1.41, 1.2.1.46, 1.2.1.47, 1.2.1.48, 1.2.1.5, 1.2.1.69, 1.2.1.8, 1.5.1.12), encoded by KLLA0C07777g or KLLA0E23057g or KLLA0F00440g or KLLA0D09999g.
- H2O + acetyl-CoA(4-) <-> H(+) + CoA + acetate in the intracellular. Acetyl-CoA hydrolase (EC 3.1.2.1), encoded by KLLA0E10561g.
- H(+) + acetate + ATP <-> diphosphate(3-) + acetyl AMP in the intracellular. ATP:acetate adenylyltransferase (EC 6.2.1.1), encoded by KLLA0A03333g or KLLA0D17336g.
- H(+) + AMP + acetyl-CoA(4-) <-> CoA + acetyl AMP in the intracellular. acetyl adenylate:CoA acetyltransferase (EC 6.2.1.1), encoded by KLLA0A03333g or KLLA0D17336g.
- CoA + acetate + ATP <-> acetyl-CoA(4-) + ADP + phosphate in the intracellular. Acetate:CoA ligase (ADP-forming) (EC 6.2.1.13), encoded by KLLA0A03333g or KLLA0D17336g.
- dihydrolipoylprotein + acetyl-CoA(4-) <-> CoA + [Dihydrolipoyllysine-residue acetyltransferase] S-acetyldihydrolipoyllysine in the intracellular. acetyl-CoA:enzyme N6-(dihydrolipoyl)lysine S-acetyltransferase (EC 2.3.1.12), encoded by KLLA0E09791g or KLLA0F04741g or KLLA0D11154g or KLLA0E16303g or KLLA0F09603g or KLLA0F12001g.
- H(+) + [Dihydrolipoyllysine-residue acetyltransferase] S-acetyldihydrolipoyllysine + Thiamine diphosphate <-> 2-Hydroxyethyl-ThPP + Enzyme N6-(lipoyl)lysine in the intracellular. R03270 (EC 1.2.4.1), encoded by KLLA0F09603g or KLLA0F12001g or KLLA0D11154g or KLLA0E09791g or KLLA0E16303g or KLLA0F04741g.
- H(+) + H(+) + pyruvate + Thiamine diphosphate <-> CO(2) + 2-Hydroxyethyl-ThPP in the intracellular. pyruvate:thiamin diphosphate acetaldehydetransferase (decarboxylating) (EC 1.2.4.1, 2.2.1.6, 4.1.1.1), encoded by KLLA0E16303g or KLLA0F09603g or KLLA0F12001g or KLLA0B12584g or KLLA0F12364g or KLLA0D11154g or KLLA0E09791g or KLLA0F04741g.
- CO(2) + ADP + phosphoenolpyruvate <-> ATP + oxaloacetate in the intracellular. ATP:oxaloacetate carboxy-lyase (transphosphorylating;phosphoenolpyruvate-forming) (EC 4.1.1.49), encoded by KLLA0A00484g.
- H(+) + NADH(2-) + oxaloacetate <-> NAD(+) + (S)-malate in the intracellular. (S)-malate:NAD+ oxidoreductase (EC 1.1.1.299, 1.1.1.37, 1.1.1.38), encoded by KLLA0E07525g or KLLA0F17050g or KLLA0F25960g.
- H2O + fumarate(2-) <-> (S)-malate in the intracellular. (S)-malate hydro-lyase (fumarate-forming) (EC 4.2.1.2), encoded by KLLA0D00902g.
- NAD(+) + (S)-malate <-> NADH(2-) + CO(2) + pyruvate in the intracellular. (S)-malate:NAD+ oxidoreductase (decarboxylating) (EC 1.1.1.38, 1.1.1.39, 1.1.1.40, 4.1.1.3), encoded by KLLA0E18635g.
- H(+) + CO(2) + reduced ferredoxin + acetyl-CoA(4-) <-> CoA + oxidized ferredoxin + pyruvate in the intracellular. pyruvate:ferredoxin 2-oxidoreductase (CoA-acetylating) (EC 1.2.7.-, 1.2.7.1), encoded by KLLA0D11154g or KLLA0E09791g or KLLA0F04741g or KLLA0F09603g or KLLA0F12001g.
- pyruvate + ATP <-> H(+) + ADP + phosphoenolpyruvate in the intracellular. ATP:pyruvate 2-O-phosphotransferase (EC 2.7.1.40), encoded by KLLA0F23397g or KLLA0D03696g.
- pyruvate + ribonucleoside triphosphate <-> ribonucleoside diphosphate + phosphoenolpyruvate in the intracellular. NTP:pyruvate O2-phosphotransferase (EC 2.7.1.40), encoded by KLLA0F23397g.
- H(+) + oxaloacetate + phosphate <-> CO(2) + H2O + phosphoenolpyruvate in the intracellular. phosphate:oxaloacetate carboxy-lyase (adding phosphate;phosphoenolpyruvate-forming) (EC 4.1.1.31), encoded by KLLA0A00484g.
- H(+) + oxaloacetate + GTP <-> CO(2) + GDP(2-) + phosphoenolpyruvate in the intracellular. GTP:oxaloacetate carboxy-lyase (adding GTP;phosphoenolpyruvate-forming) (EC 4.1.1.32), encoded by KLLA0A00484g.
- H(+) + CO(2) + phosphoenolpyruvate + IDP <-> ITP(3-) + oxaloacetate in the intracellular. ITP:oxaloacetate carboxy-lyase (adding ITP; phosphoenolpyruvate-forming) (EC 4.1.1.32, 4.1.1.49), encoded by KLLA0A00484g.
- pyruvate + ATP + bicarbonate <-> H(+) + oxaloacetate + ADP + phosphate in the intracellular. Pyruvate:carbon-dioxide ligase (ADP-forming) (EC 6.4.1.1), encoded by KLLA0C05764g.
- pyruvate + (S)-malate <-> (S)-lactate + oxaloacetate in the intracellular. (S)-Lactate:oxaloacetate oxidoreductase (EC 1.1.99.7), encoded by KLLA0D02640g.
- 2 H(+) + pyruvate + 2 ferrocytochrome c <-> (S)-lactate + 2 ferricytochrome c in the intracellular. (S)-Lactate:ferricytochrome-c 2-oxidoreductase (EC 1.1.2.3), encoded by KLLA0D02640g.
- 2 H(+) + pyruvate + 2 ferrocytochrome c <-> 2 ferricytochrome c + (R)-lactate in the intracellular. (R)-Lactate:ferricytochrome-c 2-oxidoreductase (EC 1.1.2.4), encoded by KLLA0B01397g or KLLA0E19691g.
- H(+) + (R)-lactate + glutathione <-> (R)-S-lactoylglutathionate(1-) + H2O in the intracellular. (R)-S-Lactoylglutathione hydrolase (EC 3.1.2.6), encoded by KLLA0F16016g.
- methylglyoxal + glutathione <-> (R)-S-lactoylglutathionate(1-) in the intracellular. (R)-S-Lactoylglutathione methylglyoxal-lyase (isomerizing) (EC 4.4.1.5), encoded by KLLA0F06226g.
- H(+) + NADH(2-) + pyruvate <-> (S)-lactate + NAD(+) in the intracellular. (S)-Lactate:NAD+ oxidoreductase (EC 1.1.1.27), encoded by KLLA0D02640g.
- H(+) + NADH(2-) + Enzyme N6-(lipoyl)lysine <-> dihydrolipoylprotein + NAD(+) in the intracellular. enzyme N6-(dihydrolipoyl)lysine:NAD+ oxidoreductase (EC 1.8.1.4), encoded by KLLA0D11154g or KLLA0D16522g or KLLA0F04477g or KLLA0E09791g or KLLA0E16303g or KLLA0F04741g or KLLA0F09603g or KLLA0F12001g.
- H(+) + oxaloacetate <-> CO(2) + pyruvate in the intracellular. oxaloacetate carboxy-lyase (pyruvate-forming) (EC 1.1.1.38, 1.1.1.40, 4.1.1.-, 4.1.1.3), encoded by KLLA0C05764g.
- CoA + pyruvate <-> acetyl-CoA(4-) + formate in the intracellular. Acetyl-CoA:formate C-acetyltransferase (EC 1.97.1.4, 2.3.1.54), encoded by KLLA0D11154g or KLLA0E09791g or KLLA0F04741g or KLLA0F09603g or KLLA0F12001g.
- CoA + acetoacetyl-CoA(4-) <-> 2 acetyl-CoA(4-) in the intracellular. Acetyl-CoA:acetyl-CoA C-acetyltransferase (EC 2.3.1.16, 2.3.1.9), encoded by KLLA0D12056g.
- H2O + acetyl-CoA(4-) + 3-methyl-2-oxobutanoate <-> H(+) + CoA + (2S)-2-isopropylmalate(2-) in the intracellular. acetyl-CoA:3-methyl-2-oxobutanoate C-acetyltransferase (thioester-hydrolysing, carboxymethyl-forming) (EC 2.3.3.13, 4.1.3.12), encoded by KLLA0D14201g.
- H2O + 2-oxoglutarate + acetyl-CoA(4-) <-> H(+) + (2R)-homocitrate + CoA in the intracellular. acetyl-CoA:2-oxoglutarate C-acetyltransferase (thioester-hydrolysing, carboxymethyl forming) (EC 2.3.3.14, 4.1.3.21), encoded by KLLA0E23695g or KLLA0F05489g.
- H2O + acetyl-CoA(4-) + glyoxylate <-> H(+) + CoA + (S)-malate in the intracellular. acetyl-CoA:glyoxylate C-acetyltransferase (thioester-hydrolysing, carboxymethyl-forming) (EC 2.3.3.9, 4.1.3.2), encoded by KLLA0F23914g.
- H(+) + malonyl-CoA(5-) + ADP + phosphate <-> acetyl-CoA(4-) + ATP + bicarbonate in the intracellular. Acetyl-CoA:carbon-dioxide ligase (ADP-forming) (EC 6.4.1.2), encoded by KLLA0F06072g.
- H2O + pyruvate + ATP <-> 2 H(+) + AMP + phosphoenolpyruvate + phosphate in the intracellular. ATP:pyruvate,water phosphotransferase (EC 2.7.9.2), encoded by KLLA0F23397g.
- succinate(2-) + Ubiquinone <-> Ubiquinol + fumarate(2-) in the intracellular. Succinate:ubiquinone oxidoreductase (EC 1.3.5.1), encoded by KLLA0D04444g or KLLA0D18117g or KLLA0E00683g or KLLA0E12123g or KLLA0F25080g.

Subsystem: Pyruvate metabolism